Cardiolipin Biosynthesis CL(14:0/18:0/16:0/14:0) (SMP0200527)

Organism: Homo sapiens
Category: Metabolite Pathway / Metabolic

Reactions among these elements:
1. Dihydroxyacetone phosphate + NADH => Glycerol 3-phosphate + NAD; catalyst: Glycerol-3-phosphate dehydrogenase [NAD(+)], cytoplasmic (GPD1)
2. CDP-DG(14:0/18:0) + Glycerol 3-phosphate => PGP(14:0/18:0) + Cytidine monophosphate; catalyst: CDP-diacylglycerol--glycerol-3-phosphate 3-phosphatidyltransferase, mitochondrial
3. Tetradecanoyl-CoA  + Glycerol 3-phosphate => Coenzyme A + LysoPA(14:0/0:0); catalyst: Glycerol-3-phosphate acyltransferase (GPAM), glycerol-3-phosphate acyltransferase
4. LysoPA(14:0/0:0) + Stearoyl-CoA => Coenzyme A + PA(14:0/18:0); catalyst: 1-Acyl-sn-glycerol-3-phosphate acyltransferase epsilon

Proteins:
Glycerol-3-phosphate dehydrogenase [NAD(+)], cytoplasmic (GPD1, P21695); 1-Acyl-sn-glycerol-3-phosphate acyltransferase epsilon (AGPAT5, Q9NUQ2); Phosphatidate cytidylyltransferase 2 (CDS2, O95674); CDP-diacylglycerol--glycerol-3-phosphate 3-phosphatidyltransferase, mitochondrial (PGS1, Q32NB8); Phosphatidylglycerophosphatase and protein-tyrosine phosphatase 1 (PTPMT1, Q8WUK0); Cardiolipin synthase (CRLS1, Q9UJA2); Glycerol-3-phosphate acyltransferase

Genes in the diagram:
GPAM

Metabolites:
CDP-DG(14:0/18:0); CDP-DG(16:0/14:0); Coenzyme A; Cytidine monophosphate; Cytidine triphosphate; Dihydroxyacetone phosphate; Glycerol 3-phosphate; Hydrogen Ion; LysoPA(14:0/0:0); NAD; NADH; PA(14:0/18:0); PG(16:0/16:0); PGP(14:0/18:0); Phosphate; Pyrophosphate; Stearoyl-CoA; Tetradecanoyl-CoA ; Water

Summary:
Cardiolipin (CL) is an important component of the inner mitochondrial membrane where it constitutes about 20% of the total lipid composition. It is essential for the optimal function of numerous enzymes that are involved in mitochondrial energy metabolism (Wikipedia). Cardiolipin biosynthesis occurs mainly in the mitochondria, but there also exists an alternative synthesis route for CDP-diacylglycerol that takes place in the endoplasmic reticulum. This second route may supplement this pathway. All membrane-localized enzymes are coloured dark green in the image. First, dihydroxyacetone phosphate (or glycerone phosphate) from glycolysis is used by the cytosolic enzyme glycerol-3-phosphate dehydrogenase [NAD(+)] to synthesize sn-glycerol 3-phosphate. Second, the mitochondrial outer membrane enzyme glycerol-3-phosphate acyltransferase esterifies an acyl-group to the sn-1 position of sn-glycerol 3-phosphate to form 1-acyl-sn-glycerol 3-phosphate (lysophosphatidic acid or LPA). Third, the enzyme 1-acyl-sn-glycerol-3-phosphate acyltransferase converts LPA into phosphatidic acid (PA or 1,2-diacyl-sn-glycerol 3-phosphate) by esterifying an acyl-group to the sn-2 position of the glycerol backbone. PA is then transferred to the inner mitochondrial membrane to continue cardiolipin synthesis. Fourth, magnesium-dependent phosphatidate cytidylyltransferase catalyzes the conversion of PA into CDP-diacylglycerol. Fifth, CDP-diacylglycerol--glycerol-3-phosphate 3-phosphatidyltransferase synthesizes phosphatidylglycerophosphate (PGP). Sixth, phosphatidylglycerophosphatase and protein-tyrosine phosphatase dephosphorylates PGP to form phosphatidylglycerol (PG). Last, cardiolipin synthase catalyzes the synthesis of cardiolipin by transferring a phosphatidyl group from a second CDP-diacylglycerol to PG. It requires a divalent metal cation cofactor.

References:
PMID 16678169, PMID 21173190, PMID 22409430, PMID 18238778, PMID 24549054, PMID 7772607, PMID 14702039, PMID 17974005